Lysine degradation in Loigolactobacillus coryniformis subsp. torquens DSM 20004 = KCTC 3535
Subsystem of Lactobacillus coryniformis subsp. torquens DSM 20004 = KCTC 3535 (Tjmoutinho/Lactobacillus), a genome-scale metabolic model of Loigolactobacillus coryniformis subsp. torquens DSM 20004 = KCTC 3535. It holds 3 reactions and 2 genes.
The model file names no subsystems; reactions are grouped by the subsystem or pathway that their identifiers have in BiGG, VMH, KEGG or MetaCyc, so a group may be only a fragment of its pathway.

- 2-Oxo-6-aminocaproate => H2O + H+ + delta1-Piperideine-2-carboxylate in the cytosol. 6-Amino-2-oxohexanoate cyclation, no gene assigned.
- D-Lysine <=> 2,5-Diaminohexanoate in the cytosol. D-2,6-Diaminohexanoic acid 5,6-aminomutase (EC 5.4.3.4), encoded by 1423822_._7_._peg_._822.
- H2O + NADP + Lysopine <=> NADPH + Pyruvate + L-Lysine + H+ in the cytosol. N2-(D-1-carboxylethyl)-L-lysine:NADP+ oxidoreductase (L-lysine-forming) (EC 1.5.1.16), encoded by 1423822_._7_._peg_._2861.

Genes: 1423822_._7_._peg_._822, 1423822_._7_._peg_._2861